One subsystem of Citrobacter koseri ATCC BAA-895 (cgj-tang/MAMBO_MCMC_run), a genome-scale metabolic model of Citrobacter koseri: 42 reactions and 47 genes.
The model file names no subsystems; reactions are grouped by the subsystem or pathway that their identifiers have in BiGG, VMH, KEGG or MetaCyc, so a group may be only a fragment of its pathway.

1. Adenosylmethionine decarboxylase, EC 4.1.1.50
   S-Adenosyl-L-methionine + H+ ⇌ S-Adenosylmethioninamine + CO2  (cytosol)
   Genes: 6666666.58943.peg.2806 [g103]

2. spermidine synthase, EC 2.5.1.16
   S-Adenosylmethioninamine + Putrescine → 5-Methylthioadenosine + H+ + Spermidine  (cytosol)
   Genes: 6666666.58943.peg.2805 [g980]

3. methylthioadenosine nucleosidase, EC 3.2.2.16
   5-Methylthioadenosine + H2O → 5-Methylthio-D-ribose + Adenine  (cytosol)
   Genes: 6666666.58943.peg.2765 [g126] and 6666666.58943.peg.2765 [g126]

4. 5-methylthioribose kinase, EC 2.7.1.100
   5-Methylthio-D-ribose + ATP → 5-Methylthio-5-deoxy-D-ribose 1-phosphate + ADP + H+  (cytosol)
   Genes: 6666666.58943.peg.3429 [g762]

5. 5-methylthioribose-1-phosphate isomerase, EC 5.3.1.23
   5-Methylthio-5-deoxy-D-ribose 1-phosphate ⇌ 5-Methylthio-5-deoxy-D-ribulose 1-phosphate  (cytosol)
   Genes: 6666666.58943.peg.3428 [g761]

6. 5-Methylthio-5-deoxy-D-ribulose 1-phosphate dehydratase, EC 1.4.3.6
   5-Methylthio-5-deoxy-D-ribulose 1-phosphate → 2,3-diketo-5-methylthio-1-phosphopentane + H2O  (cytosol)
   Genes: 6666666.58943.peg.3425 [g723]

7. Glutathionylspermidine synthetase, EC 6.3.1.8
   ATP + Reduced glutathione + Spermidine → ADP + Glutathionylspermidine + H+ + phosphate  (cytosol)
   Genes: 6666666.58943.peg.3766 [g581]

8. Glutathionylspermidine amidase, EC 3.5.1.78
   Glutathionylspermidine + H2O → Reduced glutathione + Spermidine  (cytosol)
   Genes: 6666666.58943.peg.3766 [g581]

9. Spermidine acetyltransferase, EC 2.3.1.57
   Acetyl-CoA + Spermidine → N(1)-acetylspermidinium(2+) + CoA + H+  (cytosol)
   Genes: 6666666.58943.peg.1370 [g979]

10. Spermidine acetyltransferase (N8), EC 2.3.1.57
   Acetyl-CoA + Spermidine → CoA + H+ + N(8)-acetylspermidinium(2+)  (cytosol)
   Genes: 6666666.58943.peg.1370 [g979]

11. argininosuccinate lyase, EC 4.3.2.1
   N(omega)-(L-Arginino)succinate ⇌ L-argininium(1+) + Fumarate  (cytosol)
   Genes: 6666666.58943.peg.1592 [g120] or 6666666.58943.peg.2611 [g187]

12. Arginine deiminase, EC 3.5.3.6
   L-argininium(1+) + H2O → L-citrulline + Ammonium  (cytosol)
   Genes: 6666666.58943.peg.3067 [g185]

13. ornithine carbamoyltransferase, EC 2.1.3.3
   Carbamoyl phosphate + Ornithine ⇌ L-citrulline + H+ + phosphate  (cytosol)
   Genes: 6666666.58943.peg.3069 [g86] or 6666666.58943.peg.3064 [g85]

14. arginine decarboxylase, EC 4.1.1.19
   L-argininium(1+) + H+ → agmatinium(2+) + CO2  (cytosol)
   Genes: 6666666.58943.peg.3711 [g186]

15. agmatinase, EC 3.5.3.11
   agmatinium(2+) + H2O → Putrescine + Urea  (cytosol)
   Genes: 6666666.58943.peg.3710 [g124]

16. Putrescine Transaminase, EC 2.6.1.29
   2-Oxoglutarate + Putrescine → 4-Aminobutanal + L-glutamate(1-)  (cytosol)
   Genes: 6666666.58943.peg.3863 [g914]

17. Aminobutyraldehyde dehydrogenase, EC 1.2.1.19
   4-Aminobutanal + H2O + NAD+ → 4-Aminobutanoate + 2 H+ + NADH  (cytosol)
   Genes: 6666666.58943.peg.1279 [g50]

18. 4-aminobutyrate transaminase, EC 2.6.1.19
   4-Aminobutanoate + 2-Oxoglutarate → L-glutamate(1-) + Succinic semialdehyde  (cytosol)
   Genes: 6666666.58943.peg.4204 [g47] or 6666666.58943.peg.3459 [g48]

19. N-acetylglutamate synthase, EC 2.3.1.1
   Acetyl-CoA + L-glutamate(1-) → N-acetyl-L-glutamate(2-) + CoA + H+  (cytosol)
   Genes: 6666666.58943.peg.3605 [g71]

20. acetylglutamate kinase, EC 2.7.2.8
   N-acetyl-L-glutamate(2-) + ATP → N-acetyl-L-gamma-glutamyl phosphate(3-) + ADP  (cytosol)
   Genes: 6666666.58943.peg.2612 [g70]

21. N-acetyl-g-glutamyl-phosphate reductase, EC 1.2.1.38
   2-acetamido-5-oxopentanoate + NADP+ + phosphate ⇌ N-acetyl-L-gamma-glutamyl phosphate(3-) + H+ + NADPH  (cytosol)
   Genes: 6666666.58943.peg.2613 [g125]

22. acetylornithine transaminase, EC 2.6.1.11
   N(2)-acetyl-L-ornithine + 2-Oxoglutarate ⇌ 2-acetamido-5-oxopentanoate + L-glutamate(1-)  (cytosol)
   Genes: 6666666.58943.peg.1536 [g90] or 6666666.58943.peg.3459 [g48] or 6666666.58943.peg.4112 [g91] or 6666666.58943.peg.4204 [g47]

23. glutamate 5-kinase, EC 2.7.2.11
   ATP + L-glutamate(1-) → ADP + L-Glutamate 5-phosphate  (cytosol)
   Genes: 6666666.58943.peg.2552 [g540]

24. Glutamate-5-semialdehyde dehydrogenase, reversible, EC 1.2.1.41
   L-Glutamate 5-phosphate + H+ + NADPH ⇌ L-Glutamate 5-semialdehyde + NADP+ + phosphate  (cytosol)
   Genes: 6666666.58943.peg.2551 [g495]

25. L-glutamate 5-semialdehyde dehydratase (spontaneous), EC 2.4.1.38
   L-Glutamate 5-semialdehyde → 1-Pyrroline-5-carboxylate + H2O + H+  (cytosol)

26. 1-pyrroline-5-carboxylate dehydrogenase, EC 1.5.1.12
   1-Pyrroline-5-carboxylate + 2 H2O + NAD+ → L-glutamate(1-) + H+ + NADH  (cytosol)
   Genes: 6666666.58943.peg.1757 [g833]

27. 2-keto-4-methylthiobutyrate transamination, EC 2.6.1.-
   2-keto-4-methylthiobutyrate + L-glutamate(1-) → 2-Oxoglutarate + L-methionine  (cytosol)
   Genes: 6666666.58943.peg.2193 [g1082]

28. L-erythro-4-Hydroxyglutamate:2-oxoglutarate aminotransferase, EC 2.6.1.1
   2-Oxoglutarate + erythro-4-hydroxy-L-glutamate(1-) → 4-hydroxy-2-oxoglutarate(2-) + L-glutamate(1-)  (cytosol)
   Genes: 6666666.58943.peg.1278 [g408] or 6666666.58943.peg.3468 [g206] or 6666666.58943.peg.3913 [g409] or 6666666.58943.peg.2984 [g410] or 6666666.58943.peg.2323 [g205] or 6666666.58943.peg.1839 [g204]

29. Succinylornithine transaminase, EC 2.6.1.81
   2-Oxoglutarate + N2-Succinyl-L-ornithine → L-glutamate(1-) + N2-Succinyl-L-glutamate 5-semialdehyde  (cytosol)
   Genes: 6666666.58943.peg.1536 [g90]

30. Succinylglutamic semialdehyde dehydrogenase, EC 1.2.1.71
   H2O + NAD+ + N2-Succinyl-L-glutamate 5-semialdehyde → 2 H+ + NADH + N2-Succinyl-L-glutamate  (cytosol)
   Genes: 6666666.58943.peg.1534 [g973]

31. Succinylglutamate desuccinylase, EC 3.5.1.96
   H2O + N2-Succinyl-L-glutamate → L-glutamate(1-) + Succinate  (cytosol)
   Genes: 6666666.58943.peg.1532 [g972]

32. L-ProlineNADP+ 5-oxidoreductase, EC 1.5.1.2
   NADP+ + L-proline ⇌ 1-Pyrroline-5-carboxylate + 2 H+ + NADPH  (cytosol)
   Genes: 6666666.58943.peg.2400 [g834]

33. Arginine succinyltransferase, EC 2.3.1.109
   L-argininium(1+) + Succinyl-CoA → CoA + H+ + N2-Succinyl-L-arginine  (cytosol)
   Genes: 6666666.58943.peg.1535 [g219]

34. Succinylarginine dihydrolase, EC 2.6.1.69
   2 H2O + 2 H+ + N2-Succinyl-L-arginine → CO2 + 2 Ammonium + N2-Succinyl-L-ornithine  (cytosol)
   Genes: 6666666.58943.peg.1533 [g956]

35. Carbamate kinase
   ATP + CO2 + Ammonium → ADP + Carbamoyl phosphate + 2 H+  (cytosol)
   Genes: 6666666.58943.peg.3068 [g248] or 6666666.58943.peg.3691 [g249]

36. N-acetylornithine carbamoyltransferase, EC 2.1.3.9
   N(2)-acetyl-L-ornithine + Carbamoyl phosphate → N-Acetyl-L-citrulline + phosphate  (cytosol)
   Genes: 6666666.58943.peg.3064 [g85] or 6666666.58943.peg.3069 [g86]

37. carbamoyl-phosphate synthase (glutamine-hydrolysing), EC 6.3.5.5
   2 ATP + L-glutamine + H2O + Bicarbonate → 2 ADP + Carbamoyl phosphate + L-glutamate(1-) + 2 H+ + phosphate  (cytosol)
   Genes: (6666666.58943.peg.2894 [g250] and 6666666.58943.peg.2895 [g251]) or 6666666.58943.peg.888 [g252]

38. ornithine cyclodeaminase, EC 4.3.1.12
   Ornithine → Ammonium + L-proline  (cytosol)
   Genes: 6666666.58943.peg.2530 [g829]

39. L-ProlineNAD+ 5-oxidoreductase, EC 1.5.1.2
   NAD+ + L-proline → 1-Pyrroline-5-carboxylate + 2 H+ + NADH  (cytosol)
   Genes: 6666666.58943.peg.2400 [g834]

40. Proline dehydrogenase, EC 1.5.99.8
   FAD + L-proline → 1-Pyrroline-5-carboxylate + FADH2 + H+  (cytosol)
   Genes: 6666666.58943.peg.1757 [g833]

41. Ornithine Decarboxylase, EC 4.1.1.17
   H+ + Ornithine → CO2 + Putrescine  (cytosol)
   Genes: 6666666.58943.peg.2120 [g830] or 6666666.58943.peg.3735 [g831]

42. Proline dehydrogenase (trans-4-Hydroxy-L-proline), EC 1.5.99.8
   trans-4-hydroxy-L-proline + FAD ⇌ L-1-Pyrroline-3-hydroxy-5-carboxylate + FADH2 + H+  (cytosol)
   Genes: 6666666.58943.peg.1757 [g833]

Genes: 6666666.58943.peg.4204, 6666666.58943.peg.3459, 6666666.58943.peg.1279, 6666666.58943.peg.2612, 6666666.58943.peg.3605, 6666666.58943.peg.3064, 6666666.58943.peg.3069, 6666666.58943.peg.1536, 6666666.58943.peg.4112, 6666666.58943.peg.2806, 6666666.58943.peg.3710, 6666666.58943.peg.2613, 6666666.58943.peg.3067, 6666666.58943.peg.3711, 6666666.58943.peg.1592, 6666666.58943.peg.2611, 6666666.58943.peg.1535, 6666666.58943.peg.3068, 6666666.58943.peg.3691, 6666666.58943.peg.2894, 6666666.58943.peg.2895, 6666666.58943.peg.888, 6666666.58943.peg.1278, 6666666.58943.peg.3468, 6666666.58943.peg.3913, 6666666.58943.peg.2984, 6666666.58943.peg.2323, 6666666.58943.peg.1839, 6666666.58943.peg.2551, 6666666.58943.peg.2552, 6666666.58943.peg.3766, 6666666.58943.peg.3425, 6666666.58943.peg.2765, 6666666.58943.peg.3428, 6666666.58943.peg.3429, 6666666.58943.peg.2530, 6666666.58943.peg.2120, 6666666.58943.peg.3735, 6666666.58943.peg.1757, 6666666.58943.peg.2400, 6666666.58943.peg.3863, 6666666.58943.peg.1533, 6666666.58943.peg.1532, 6666666.58943.peg.1534, 6666666.58943.peg.1370, 6666666.58943.peg.2805, 6666666.58943.peg.2193

Subsystem: Arginine and proline metabolism